A KEGG organism pathway
Organism: Methanobacterium sp. ACI-7 (Prokaryotes > Archaea > Methanobacteriota > Methanobacterium)
Projected from a reference pathway through KEGG orthologs, so not all of it need apply to this organism.
Only part of this genome's gene assignments is listed here.

Genes
  fen (ACBM69_10050): flap endonuclease-1 [K04799; EC 3.1.-.-]
  pcn (ACBM69_03725): proliferating cell nuclear antigen [K04802]

Name of this pathway: Base excision repair - Methanobacterium sp. ACI-7
KEGG pathway meac03410
Class: Genetic Information Processing > Replication and repair

Base excision repair (BER) is the predominant DNA damage repair pathway for the processing of small base lesions, derived from oxidation and alkylation damages. BER is normally defined as DNA repair initiated by lesion-specific DNA glycosylases and completed by either of the two sub-pathways: short-patch BER where only one nucleotide is replaced and long-patch BER where 2-13 nucleotides are replaced. Each sub-pathway of BER relies on the formation of protein complexes that assemble at the site of the DNA lesion and facilitate repair in a coordinated fashion. This process of complex formation appears to provide an increase in specificity and efficiency to the BER pathway, thereby facilitating the maintenance of genome integrity by preventing the accumulation of highly toxic repair intermediates.
